Nicotinate and nicotinamide metabolism in [Mycoplasma] sp. CAG:776 (metagenomic species pangenome msp_1221)
Subsystem of Gut microbiome atlas model msp_1221, a genome-scale metabolic model of [Mycoplasma] sp. CAG:776 (metagenomic species pangenome msp_1221). It holds 13 reactions.
The model file names no subsystems; reactions are grouped by the subsystem or pathway that their identifiers have in BiGG, VMH, KEGG or MetaCyc, so a group may be only a fragment of its pathway.

reaction | equation | compartment | EC | gene rule | PMID
rxn00077: ATP:NAD+ 2'-phosphotransferase | ATP + NAD => NADP + ADP | cytosol | 2.7.1.23 | - | -
rxn00105: ATP:nicotinamide-nucleotide adenylyltransferase | ATP + Nicotinamide ribonucleotide <=> NAD + PPi | cytosol | 2.7.7.1, 2.7.7.18 | - | -
rxn01261: nicotinate:NADP+ 6-oxidoreductase (hydroxylating) | NADPH + H+ + 6-Hydroxynicotinate => H2O + NADP + Niacin | cytosol | 1.17.1.5 | - | -
rxn01265: Nicotinate D-ribonucleotide:pyrophosphate phosphoribosyltransferase | PPi + Nicotinate ribonucleotide <=> H+ + PRPP + Niacin | cytosol | 2.4.2.11 | - | -
rxn01647: Nicotinate D-ribonucleoside:orthophosphate ribosyltransferase | Phosphate + Nicotinate D-ribonucleoside <=> Niacin + Ribose 1-phosphate | cytosol | 2.4.2.1 | - | -
rxn01646: N-Ribosylnicotinamide:orthophosphate ribosyltransferase | Phosphate + N-Ribosylnicotinamide <=> Nicotinamide + Ribose 1-phosphate | cytosol | 2.4.2.1 | - | -
rxn00938: Nicotinamide amidohydrolase | H2O + Nicotinamide => NH3 + Niacin | cytosol | 3.5.1.19 | - | -
rxn01669: Nicotinamide-D-ribonucleotide amidohydrolase | H2O + Nicotinamide ribonucleotide => NH3 + Nicotinate ribonucleotide | cytosol | 3.5.1.42 | - | -
rxn02155: ATP:nicotinamide-nucleotide adenylyltransferase | ATP + Nicotinate ribonucleotide <=> PPi + Deamido-NAD | cytosol | 2.7.7.1, 2.7.7.18 | - | -
rxn00138: Deamino-NAD+:ammonia ligase (AMP-forming) | ATP + NH3 + Deamido-NAD => NAD + PPi + AMP | cytosol | 6.3.1.5 | - | -
rxn00190: Deamido-NAD+:L-glutamine amido-ligase (AMP-forming) | H2O + ATP + L-Glutamine + Deamido-NAD => NAD + PPi + AMP + L-Glutamate | cytosol | 6.3.5.1 | - | -
rxn02400: Nicotinate D-ribonucleotide phosphohydrolase | H2O + Nicotinate ribonucleotide => Phosphate + H+ + Nicotinate D-ribonucleoside | cytosol | 3.1.3.5 | - | -
rxn01670: Nicotinamide ribonucleotide phosphohydrolase | H2O + Nicotinamide ribonucleotide => Phosphate + H+ + N-Ribosylnicotinamide | cytosol | 3.1.3.5 | - | -